Beta oxidation of di-unsaturated fatty acids (n-6) (mitochondrial) in Homo sapiens
Subsystem of ecModel_batch (SysBioChalmers/EnzymeConstrained_humanModels), a genome-scale metabolic model of Homo sapiens. It holds 41 reactions and 15 genes.

- FAD + linoleoyl-CoA => pmet_HMR_3275 in the mitochondria. (arm), encoded by ACADVL or ACADM or ACAD9.
- 6.825e-06 prot_P49748 [extracellular] + pmet_HMR_3275 [mitochondria] => FADH2 [mitochondria] + trans,cis,cis-2,9,12-octadecatrienoyl-CoA [mitochondria]. (No1), encoded by ACADVL.
- H2O [mitochondria] + trans,cis,cis-2,9,12-octadecatrienoyl-CoA [mitochondria] + 4.9017e-08 prot_P30084 [extracellular] + 4.9017e-08 prot_P40939 [extracellular] + 4.9017e-08 prot_Q08426 [extracellular] => (3S)-3-hydroxylinoleoyl-CoA [mitochondria]. (No1), encoded by HADHA and EHHADH and ECHS1.
- (3S)-3-hydroxylinoleoyl-CoA [mitochondria] + NAD+ [mitochondria] + 1.5288e-07 prot_P40939 [extracellular] + 1.5288e-07 prot_Q16836 [extracellular] + 1.5288e-07 prot_Q99714 [extracellular] => 3-oxolinoleoyl-CoA [mitochondria] + H+ [mitochondria] + NADH [mitochondria]. (No1), encoded by HSD17B10 and HADHA and HADH.
- 3-oxolinoleoyl-CoA [mitochondria] + CoA [mitochondria] + 1.8769e-05 prot_P40939 [extracellular] + 1.8769e-05 prot_P42765 [extracellular] + 1.8769e-05 prot_P55084 [extracellular] => acetyl-CoA [mitochondria] + cis,cis-palmito-7,10-dienoyl-CoA [mitochondria]. (No1), encoded by HADHA and HADHB and ACAA2.
- cis,cis-palmito-7,10-dienoyl-CoA + FAD => pmet_HMR_3280 in the mitochondria. (arm), encoded by ACADVL or ACADM or ACAD9.
- 6.825e-06 prot_P49748 [extracellular] + pmet_HMR_3280 [mitochondria] => FADH2 [mitochondria] + trans,cis,cis-2,7,10-hexadecatrienoyl-CoA [mitochondria]. (No1), encoded by ACADVL.
- H2O [mitochondria] + trans,cis,cis-2,7,10-hexadecatrienoyl-CoA [mitochondria] + 4.9017e-08 prot_P30084 [extracellular] + 4.9017e-08 prot_P40939 [extracellular] + 4.9017e-08 prot_Q08426 [extracellular] => (3S)-3-hydroxy-cis,cis-palmito-7,10-dienoyl-CoA [mitochondria]. (No1), encoded by HADHA and EHHADH and ECHS1.
- (3S)-3-hydroxy-cis,cis-palmito-7,10-dienoyl-CoA [mitochondria] + NAD+ [mitochondria] + 1.5288e-07 prot_P40939 [extracellular] + 1.5288e-07 prot_Q16836 [extracellular] + 1.5288e-07 prot_Q99714 [extracellular] => 3-oxo-cis,cis-7,10-hexadecadienoyl-CoA [mitochondria] + H+ [mitochondria] + NADH [mitochondria]. (No1), encoded by HSD17B10 and HADHA and HADH.
- 3-oxo-cis,cis-7,10-hexadecadienoyl-CoA [mitochondria] + CoA [mitochondria] + 1.8769e-05 prot_P40939 [extracellular] + 1.8769e-05 prot_P42765 [extracellular] + 1.8769e-05 prot_P55084 [extracellular] => acetyl-CoA [mitochondria] + cis,cis-myristo-5,8-dienoyl-CoA [mitochondria]. (No1), encoded by HADHA and HADHB and ACAA2.
- cis,cis-myristo-5,8-dienoyl-CoA + FAD => pmet_HMR_3284 in the mitochondria. (arm), encoded by ACADVL or ACADM or ACAD9.
- 6.825e-06 prot_P49748 [extracellular] + pmet_HMR_3284 [mitochondria] => FADH2 [mitochondria] + trans-2-cis,cis-5,8-tetradecatrienoyl-CoA [mitochondria]. (No1), encoded by ACADVL.
- H2O [mitochondria] + trans-2-cis,cis-5,8-tetradecatrienoyl-CoA [mitochondria] + 4.9017e-08 prot_P30084 [extracellular] + 4.9017e-08 prot_P40939 [extracellular] + 4.9017e-08 prot_Q08426 [extracellular] => 3(S)-hydroxy-(5Z,8Z)-tetradecadienoyl-CoA [mitochondria]. (No1), encoded by HADHA and EHHADH and ECHS1.
- 3(S)-hydroxy-(5Z,8Z)-tetradecadienoyl-CoA [mitochondria] + NAD+ [mitochondria] + 1.5288e-07 prot_P40939 [extracellular] + 1.5288e-07 prot_Q16836 [extracellular] + 1.5288e-07 prot_Q99714 [extracellular] => 3-oxo-cis,cis-5,8-tetradecadienoyl-CoA [mitochondria] + H+ [mitochondria] + NADH [mitochondria]. (No1), encoded by HSD17B10 and HADHA and HADH.
- 3-oxo-cis,cis-5,8-tetradecadienoyl-CoA [mitochondria] + CoA [mitochondria] + 1.8769e-05 prot_P40939 [extracellular] + 1.8769e-05 prot_P42765 [extracellular] + 1.8769e-05 prot_P55084 [extracellular] => acetyl-CoA [mitochondria] + cis,cis-3,6-dodecadienoyl-CoA [mitochondria]. (No1), encoded by HADHA and HADHB and ACAA2.
- cis,cis-3,6-dodecadienoyl-CoA + FAD => pmet_HMR_3288 in the mitochondria. (arm), encoded by ECH1 or ECI1 or ECI2.
- 5.6805e-08 prot_Q13011 [extracellular] + pmet_HMR_3288 [mitochondria] => FADH2 [mitochondria] + trans,cis-lauro-2,6-dienoyl-CoA [mitochondria]. (No1), encoded by ECH1.
- H2O [mitochondria] + trans,cis-lauro-2,6-dienoyl-CoA [mitochondria] + 4.9017e-08 prot_P30084 [extracellular] + 4.9017e-08 prot_P40939 [extracellular] + 4.9017e-08 prot_Q08426 [extracellular] => (3S)-3-hydroxydodec-cis-6-enoyl-CoA [mitochondria]. (No1), encoded by HADHA and EHHADH and ECHS1.
- (3S)-3-hydroxydodec-cis-6-enoyl-CoA [mitochondria] + NAD+ [mitochondria] + 1.5288e-07 prot_P40939 [extracellular] + 1.5288e-07 prot_Q16836 [extracellular] + 1.5288e-07 prot_Q99714 [extracellular] => 3-oxolaur-6-cis-enoyl-CoA [mitochondria] + H+ [mitochondria] + NADH [mitochondria]. (No1), encoded by HSD17B10 and HADHA and HADH.
- 3-oxolaur-6-cis-enoyl-CoA [mitochondria] + CoA [mitochondria] + 1.8769e-05 prot_P40939 [extracellular] + 1.8769e-05 prot_P42765 [extracellular] + 1.8769e-05 prot_P55084 [extracellular] => 4-cis-decenoyl-CoA [mitochondria] + acetyl-CoA [mitochondria]. (No1), encoded by HADHA and HADHB and ACAA2.
- 4-cis-decenoyl-CoA + FAD => pmet_HMR_3294 in the mitochondria. (arm), encoded by ACADVL or ACADM or ACAD9.
- 6.825e-06 prot_P49748 [extracellular] + pmet_HMR_3294 [mitochondria] => 2-trans-4-cis-decadienoyl-CoA [mitochondria] + FADH2 [mitochondria]. (No1), encoded by ACADVL.
- 2-trans-4-cis-decadienoyl-CoA + NAD+ => pmet_HMR_3296 in the mitochondria. (arm), encoded by DECR1 or DECR2.
- 6.4094e-05 prot_Q16698 [extracellular] + pmet_HMR_3296 [mitochondria] => H+ [mitochondria] + NADH [mitochondria] + trans-3-decenoyl-CoA [mitochondria]. (No1), encoded by DECR1.
- trans-3-decenoyl-CoA => pmet_HMR_3298_REV in the mitochondria. (reversible) (arm), encoded by ECI1 or ECI2.
- 1.0175e-05 prot_P42126 [extracellular] + pmet_HMR_3298_REV [mitochondria] => (2E)-decenoyl-CoA [mitochondria]. (reversible) (No1), encoded by ECI1.
- (2E)-decenoyl-CoA => pmet_HMR_3298 in the mitochondria. (arm), encoded by ECI1 or ECI2.
- 1.0175e-05 prot_P42126 [extracellular] + pmet_HMR_3298 [mitochondria] => trans-3-decenoyl-CoA [mitochondria]. (No1), encoded by ECI1.
- 1.0175e-05 prot_O75521 [extracellular] + pmet_HMR_3298 [mitochondria] => trans-3-decenoyl-CoA [mitochondria]. (No2), encoded by ECI2.
- 1.0175e-05 prot_O75521 [extracellular] + pmet_HMR_3298_REV [mitochondria] => (2E)-decenoyl-CoA [mitochondria]. (reversible) (No2), encoded by ECI2.
- 6.4094e-05 prot_Q9NUI1 [extracellular] + pmet_HMR_3296 [mitochondria] => H+ [mitochondria] + NADH [mitochondria] + trans-3-decenoyl-CoA [mitochondria]. (No2), encoded by DECR2.
- 1.4468e-05 prot_P11310 [extracellular] + pmet_HMR_3294 [mitochondria] => 2-trans-4-cis-decadienoyl-CoA [mitochondria] + FADH2 [mitochondria]. (No2), encoded by ACADM.
- 2.8637e-08 prot_Q9H845 [extracellular] + pmet_HMR_3294 [mitochondria] => 2-trans-4-cis-decadienoyl-CoA [mitochondria] + FADH2 [mitochondria]. (No3), encoded by ACAD9.
- 1.0175e-05 prot_P42126 [extracellular] + pmet_HMR_3288 [mitochondria] => FADH2 [mitochondria] + trans,cis-lauro-2,6-dienoyl-CoA [mitochondria]. (No2), encoded by ECI1.
- 1.0175e-05 prot_O75521 [extracellular] + pmet_HMR_3288 [mitochondria] => FADH2 [mitochondria] + trans,cis-lauro-2,6-dienoyl-CoA [mitochondria]. (No3), encoded by ECI2.
- 1.4468e-05 prot_P11310 [extracellular] + pmet_HMR_3284 [mitochondria] => FADH2 [mitochondria] + trans-2-cis,cis-5,8-tetradecatrienoyl-CoA [mitochondria]. (No2), encoded by ACADM.
- 2.8637e-08 prot_Q9H845 [extracellular] + pmet_HMR_3284 [mitochondria] => FADH2 [mitochondria] + trans-2-cis,cis-5,8-tetradecatrienoyl-CoA [mitochondria]. (No3), encoded by ACAD9.
- 1.4468e-05 prot_P11310 [extracellular] + pmet_HMR_3280 [mitochondria] => FADH2 [mitochondria] + trans,cis,cis-2,7,10-hexadecatrienoyl-CoA [mitochondria]. (No2), encoded by ACADM.
- 2.8637e-08 prot_Q9H845 [extracellular] + pmet_HMR_3280 [mitochondria] => FADH2 [mitochondria] + trans,cis,cis-2,7,10-hexadecatrienoyl-CoA [mitochondria]. (No3), encoded by ACAD9.
- 1.4468e-05 prot_P11310 [extracellular] + pmet_HMR_3275 [mitochondria] => FADH2 [mitochondria] + trans,cis,cis-2,9,12-octadecatrienoyl-CoA [mitochondria]. (No2), encoded by ACADM.
- 2.8637e-08 prot_Q9H845 [extracellular] + pmet_HMR_3275 [mitochondria] => FADH2 [mitochondria] + trans,cis,cis-2,9,12-octadecatrienoyl-CoA [mitochondria]. (No3), encoded by ACAD9.